One subsystem of bin36_IDBA_re-assembly_contigs.fa_assembly.RAST.mdl (vicru93/Community-scale-metabolic-modelling-in-AD), a genome-scale metabolic model of an organism or community that the file does not name: 3 reactions and 2 genes.
The model file names no subsystems; reactions are grouped by the subsystem or pathway that their identifiers have in BiGG, VMH, KEGG or MetaCyc, so a group may be only a fragment of its pathway.

- 2 Geranylgeranyl diphosphate -> PPi + H+ + Prephytoene diphosphate in the cytosol. Geranylgeranyl-diphosphate:geranylgeranyl-diphosphate geranylgeranyltransferase (EC 2.5.1.99, 2.5.1.32), encoded by bin36_IDBA_re-assembly_contigs.fa_assembly.RAST.CDS.291_mRNA and bin36_IDBA_re-assembly_contigs.fa_assembly.RAST.CDS.291.
- Prephytoene diphosphate -> PPi + H+ + 15-cis-Phytoene in the cytosol. prephytoene diphosphate:geranylgeranyl-diphosphate geranylgeranyltransferase (EC 2.5.1.32), encoded by bin36_IDBA_re-assembly_contigs.fa_assembly.RAST.CDS.291_mRNA and bin36_IDBA_re-assembly_contigs.fa_assembly.RAST.CDS.291.
- Prephytoene diphosphate -> PPi + H+ + Phytoene in the cytosol. prephytoene diphosphate:geranylgeranyl-diphosphate geranylgeranyltransferase (EC 2.5.1.32), encoded by bin36_IDBA_re-assembly_contigs.fa_assembly.RAST.CDS.291_mRNA and bin36_IDBA_re-assembly_contigs.fa_assembly.RAST.CDS.291.

Genes: bin36_IDBA_re-assembly_contigs.fa_assembly.RAST.CDS.291_mRNA, bin36_IDBA_re-assembly_contigs.fa_assembly.RAST.CDS.291

Subsystem: Carotenoid biosynthesis